Inositol phosphate metabolism in Sulcia muelleri (strain GWSS)
Subsystem of Path2Models BMID000000141135, a genome-scale metabolic model of Sulcia muelleri (strain GWSS). It holds 1 reaction.
The model assigns no subsystems; reactions are grouped by the KEGG pathway of their KEGG reaction, so a group may be only a fragment of its pathway. Arrows are two-way because the pipeline did not curate directions.

1. D-glyceraldehyde-3-phosphate aldose-ketose-isomerase (MNXR5115_i), EC 5.3.1.1
   glycerone phosphate <-> D-glyceraldehyde 3-phosphate  (intracellular)